Citric Acid Cycle in an organism or community that the file does not name
Subsystem of SRR9206088.asm1 (Gibbons-Lab/2021_microbiome_course_data), a genome-scale metabolic model of an organism or community that the file does not name. It holds 12 reactions and 12 genes.
The model file names no subsystems; reactions are grouped by the subsystem or pathway that their identifiers have in BiGG, VMH, KEGG or MetaCyc, so a group may be only a fragment of its pathway.

1. Aconitate hydratase (ACONT), EC 4.2.1.3
   Citrate <-> Isocitrate  (cytosol)
   Genes: k141_33_26 or (k141_33_25 and k141_33_26)

2. Aconitase (half-reaction B, Isocitrate hydro-lyase) (ACONTb), EC 4.2.1.3
   Cis-Aconitate + H2O <-> Isocitrate  (cytosol)
   Genes: k141_33_26

3. Isocitrate dehydrogenase (NADP) (ICDHyr), EC 1.1.1.42
   Isocitrate + NADP+ <-> 2-Oxoglutarate + CO2 + NADPH  (cytosol)
   Genes: k141_33_28

4. 2-Oxogluterate dehydrogenase (AKGDH), EC 1.2.1.52, 1.2.4.2, 1.8.1.4, 2.3.1.61
   2-Oxoglutarate + CoA + NAD+ -> CO2 + NADH + Succinyl-CoA  (cytosol)
   Genes: k141_17_37 or k141_62_172 or (k141_17_37 and k141_62_172)

5. MNXR84838 (KGD2)
   2-Oxoglutarate + CoA + 2 Oxidized ferredoxin -> CO2 + 2 Reduced ferredoxin + H+ + Succinyl-CoA  (cytosol)
   Genes: k141_44_261 and k141_44_262

6. Aconitase (half-reaction A, Citrate hydro-lyase) (ACONTa), EC 4.2.1.3
   Citrate <-> Cis-Aconitate + H2O  (cytosol)
   Genes: k141_33_26

7. FRD, EC 1.3.5.1
   FADH2 + Fumarate -> FAD + Succinate  (cytosol)
   Genes: k141_36_254

8. Fumarate reductase (FRD2)
   Fumarate + Menaquinol 8 -> Menaquinone 8 + Succinate  (cytosol)
   Genes: k141_23_93 or k141_36_254 or (k141_23_93 and k141_36_254)

9. Fumarate reductase (FRD3), EC 1.3.99.1
   2-Demethylmenaquinol 8 + Fumarate -> 2-Demethylmenaquinone 8 + Succinate  (cytosol)
   Genes: k141_23_93 or k141_36_254 or (k141_23_93 and k141_36_254)

10. Fumarase (FUM), EC 4.2.1.2
   Fumarate + H2O <-> L-Malate  (cytosol)
   Genes: k141_36_337 or k141_62_176

11. Malate dehydrogenase (MDH), EC 1.1.1.299, 1.1.1.37
   L-Malate + NAD+ <-> H+ + NADH + Oxaloacetate  (cytosol)
   Genes: k141_36_227

12. Succinate dehydrogenase (SUCD1), EC 1.3.5.1
   FADH2 + Fumarate -> FAD + Succinate  (cytosol)
   Genes: k141_23_93 or k141_36_254